Organism: Helicobacter pylori (strain ATCC 700392 / 26695)
Category: Metabolite Pathway / Metabolic
Propagated by homology from SMP0653541

Summary:
The metabolism of 1-Acyl-sn-glycero-3-phosphoethanolamine compounds represents a tightly coordinated sequence of biosynthetic and degradative processes that connect lipid metabolism with central carbon pathways such as glycolysis. The pathway typically begins with the formation of glycerol 3-phosphate, generated through the NADPH-dependent reduction of dihydroxyacetone phosphate (DHAP) by glycerol-3-phosphate dehydrogenase, linking the lipid pathway to glycolytic intermediates. This glycerol 3-phosphate then serves as a foundational scaffold for phospholipid biosynthesis. In the first acylation step, glycerol-3-phosphate acyltransferase transfers an acyl group from a corresponding acyl-CoA (such as lauroyl-, myristoyl-, or palmitoyl-CoA) to the sn-1 position, producing a lysophosphatidic acid (LysoPA) species. A second acyl chain, typically unsaturated, is added at the sn-2 position by 1-acylglycerol-3-phosphate O-acyltransferase, forming a fully acylated phosphatidic acid (PA). This PA is then activated by CDP-diglyceride synthetase using cytidine triphosphate (CTP) to yield CDP-diacylglycerol (CDP-DG), a key intermediate in the biosynthesis of phospholipids. Through the action of phosphatidylserine synthase, L-serine is incorporated to form phosphatidylserine (PS), which is subsequently decarboxylated by phosphatidylserine decarboxylase to produce phosphatidylethanolamine (PE). This PE can then undergo N-acylation of its ethanolamine headgroup, catalyzed by phospholipase A1, which transfers an additional acyl group (often saturated) from an acyl-CoA to form 1-Acyl-sn-glycero-3-phosphoethanolamine (N-acyl-PE). At this point, the N-acyl-PE molecule may function as a membrane-associated signaling or structural lipid. However, it can also be routed back into central metabolism. Glycerophosphoryl diester phosphodiesterase hydrolyzes the compound to yield 1-acyl-sn-glycerol 3-phosphate, ethanolamine, and a proton. The liberated ethanolamine is further catabolized by ethanolamine ammonia-lyase, which converts it into acetaldehyde and ammonia. Acetaldehyde is then oxidized by acetaldehyde dehydrogenase in the presence of NAD⁺ and Coenzyme A to form acetyl-CoA, a core metabolic intermediate that feeds directly into the TCA cycle or glycolysis via the acetyl-CoA.

Pathway: 2-Acyl-sn-glycero-3-phosphoglycerol (N-C18:0) metabolism (SMP0678102)